Pathway: Pantothenate and CoA biosynthesis - Tropheryma whipplei TW08/27
KEGG pathway tws00770
Organism: Tropheryma whipplei TW08/27 (Prokaryotes > Bacteria > Actinomycetota > Tropheryma)
Projected from a reference pathway through KEGG orthologs, so not all of it need apply to this organism.
Class: Metabolism > Metabolism of cofactors and vitamins

[Coenzyme A biosynthesis, pantothenate => CoA (module M00120, partly present)]
1) Pantothenate => D-4'-Phosphopantothenate. ATP + Pantothenate <=> ADP + D-4'-Phosphopantothenate (R03018, EC 2.7.1.33). Catalysed by type I pantothenate kinase: coaA (TW156).
2) D-4'-Phosphopantothenate => (R)-4'-Phosphopantothenoyl-L-cysteine. CTP + D-4'-Phosphopantothenate + L-Cysteine <=> CMP + Diphosphate + (R)-4'-Phosphopantothenoyl-L-cysteine (R04231, EC 6.3.2.5). Catalysed by phosphopantothenoylcysteine decarboxylase / phosphopantothenate---cysteine ligase: TW408.
3) (R)-4'-Phosphopantothenoyl-L-cysteine => Pantetheine 4'-phosphate. (R)-4'-Phosphopantothenoyl-L-cysteine <=> Pantetheine 4'-phosphate + CO2 (R03269, EC 4.1.1.36). Catalysed by phosphopantothenoylcysteine decarboxylase / phosphopantothenate---cysteine ligase: TW408.
4) Pantetheine 4'-phosphate <=> Dephospho-CoA. ATP + Pantetheine 4'-phosphate <=> Diphosphate + Dephospho-CoA (R03035, EC 2.7.7.3). Catalysed by pantetheine-phosphate adenylyltransferase: coaD (TW196).
5) Dephospho-CoA => CoA. ATP + Dephospho-CoA <=> ADP + CoA (R00130, EC 2.7.1.24). Catalysed by dephospho-CoA kinase: coaE (TW478).

[Pantothenate biosynthesis, valine/L-aspartate => pantothenate (module M00119, partly present)]
1) L-Valine <=> 3-Methyl-2-oxobutanoic acid. L-Valine + 2-Oxoglutarate <=> 3-Methyl-2-oxobutanoic acid + L-Glutamate (R01214, EC 2.6.1.42). Catalysed by branched-chain amino acid aminotransferase: ilvE (TW564).
2) 3-Methyl-2-oxobutanoic acid => 2-Dehydropantoate. 5,10-Methylenetetrahydrofolate + 3-Methyl-2-oxobutanoic acid + H2O <=> Tetrahydrofolate + 2-Dehydropantoate (R01226, EC 2.1.2.11). Catalysed by 3-methyl-2-oxobutanoate hydroxymethyltransferase: panB (TW510).
3) 2-Dehydropantoate <=> (R)-Pantoate. Reaction R02472. No gene is listed for this step.
4) New starting compound: L-Aspartate => beta-Alanine. Reaction R00489. No gene is listed for this step.
5) (R)-Pantoate + beta-Alanine => Pantothenate. ATP + (R)-Pantoate + beta-Alanine <=> AMP + Diphosphate + Pantothenate (R02473, EC 6.3.2.1). Catalysed by pantoate--beta-alanine ligase: panC (TW073).

[Further reactions]
  Pyruvate => (S)-2-Acetolactate. (S)-2-Acetolactate + CO2 <=> 2 Pyruvate (R00226, EC 2.2.1.6). Catalysed by acetolactate synthase I/II/III large subunit: ilvB (TW567); acetolactate synthase I/III small subunit: ilvN (TW566).
  (S)-2-Acetolactate => (R)-2,3-Dihydroxy-3-methylbutanoate. (R)-2,3-Dihydroxy-3-methylbutanoate + NADP+ <=> (S)-2-Acetolactate + NADPH + H+ (R04439, EC 1.1.1.86). Catalysed by ketol-acid reductoisomerase: ilvC (TW565).
  (R)-2,3-Dihydroxy-3-methylbutanoate => 3-Methyl-2-oxobutanoic acid. (R)-2,3-Dihydroxy-3-methylbutanoate <=> 3-Methyl-2-oxobutanoic acid + H2O (R04441, EC 4.2.1.9). Catalysed by dihydroxy-acid dehydratase: ilvD (TW568).
  Pantetheine => Pantetheine 4'-phosphate. ATP + Pantetheine <=> ADP + Pantetheine 4'-phosphate (R02971, EC 2.7.1.33). Catalysed by type I pantothenate kinase: coaA.
  N-((R)-Pantothenoyl)-L-cysteine => (R)-4'-Phosphopantothenoyl-L-cysteine. ATP + N-((R)-Pantothenoyl)-L-cysteine <=> ADP + (R)-4'-Phosphopantothenoyl-L-cysteine (R04391, EC 2.7.1.33). Catalysed by type I pantothenate kinase: coaA.

[Modules complete in this genome]
  Valine/isoleucine biosynthesis, pyruvate => valine / 2-oxobutanoate => isoleucine (M00019)
